Ubiquinone and other terpenoid-quinone biosynthesis in Enterococcus faecalis SF339
Subsystem of AGORA2 Enterococcus faecalis SF339, a genome-scale metabolic model of Enterococcus faecalis SF339, version 2.01. It holds 24 reactions and 10 genes.

1. Chorismate pyruvate lyase (CHRPL), EC 4.1.3.40
   chorismate -> 4-hydroxybenzoate + Pyruvate  (cytosol)
   MetaNetX MNXR1161

2. Hydroxybenzoate octaprenyltransferase (HBZOPT), EC 2.5.1.39
   4-hydroxybenzoate + all-trans-Octaprenyl diphosphate -> 3-Octaprenyl-4-hydroxybenzoate + Diphosphate  (cytosol)
   MetaNetX MNXR55621

3. Octaprenyl-hydroxybenzoate decarboxylase (OPHBDC), EC 4.1.1.-
   3-Octaprenyl-4-hydroxybenzoate + H+ -> 2-Octaprenylphenol + CO2  (cytosol)
   MetaNetX MNXR3978

4. 2-Octaprenylphenol hydroxylase (anaerobic) (OPHHX3)
   2-Octaprenylphenol + 2 ATP + 3 H2O + NAD+ -> 2-Octaprenyl-6-hydroxyphenol + 2 ADP + 3 H+ + NADH + 2 phosphate  (cytosol)
   MetaNetX MNXR3981

5. 2-octaprenyl-6-hydroxyphenol methylase (OHPHM), EC 2.1.1.222, 2.1.1.64
   2-Octaprenyl-6-hydroxyphenol + S-Adenosyl-L-methionine -> 2-Octaprenyl-6-methoxyphenol + S-Adenosyl-L-homocysteine + H+  (cytosol)
   MetaNetX MNXR3953

6. 2-octaprenyl-6-methoxyphenol hydroxylase (anaerobic) (OMPHHX3), EC 1.14.13.-
   2-Octaprenyl-6-methoxyphenol + 2 ATP + 3 H2O + NAD+ -> 2-Octaprenyl-6-methoxy-1,4-benzoquinol + 2 ADP + 3 H+ + NADH + 2 phosphate  (cytosol)

7. 2-Octaprenyl-6-methoxy-benzoquinol methylase (OMBZLM), EC 2.1.1.201
   2-Octaprenyl-6-methoxy-1,4-benzoquinol + S-Adenosyl-L-methionine -> 2-Octaprenyl-3-methyl-6-methoxy- 1,4-benzoquinol + S-Adenosyl-L-homocysteine + H+  (cytosol)
   MetaNetX MNXR69584

8. 2-Octaprenyl-3-methyl-6-methoxy-1,4-benzoquinol hydroxylase (anaerobic) (OMMBLHX3), EC 1.14.13.-
   2-Octaprenyl-3-methyl-6-methoxy- 1,4-benzoquinol + 2 ATP + 3 H2O + NAD+ -> 2-Octaprenyl-3-methyl-5-hydroxy-6-methoxy-1,4-benzoquinol + 2 ADP + 3 H+ + NADH + 2 phosphate  (cytosol)
   MetaNetX MNXR69587

9. 3-Dimethylubiquinonol 3-methyltransferase (DMQMT), EC 2.1.1.64
   2-Octaprenyl-3-methyl-5-hydroxy-6-methoxy-1,4-benzoquinol + S-Adenosyl-L-methionine -> S-Adenosyl-L-homocysteine + H+ + Ubiquinol-8  (cytosol)
   MetaNetX MNXR1632

10. S-adenosylmethione,2-demthylmenaquinone methyltransferase (menaquinone 7) (AMMQT72)
   S-Adenosyl-L-homocysteine + Menaquinol 7 + NADP+ -> 2-Demethylmenaquinone 7 + S-Adenosyl-L-methionine + NADPH  (cytosol)
   MetaNetX MNXR93929

11. 1,4-dihydroxy-2-naphthoate polyprenyltransferase (DHNAOT7), EC 2.5.1.74
   2-Demethylmenaquinone 7 + CO2 + NADH + Diphosphate -> 1,4-Dihydroxy-2-naphthoate + all-trans-Heptaprenyl diphosphate + NAD+  (cytosol)
   MetaNetX MNXR79883

12. 1,4-dihydroxy-2-naphthoate octaprenyltransferase (DHNAOT)
   1,4-Dihydroxy-2-naphthoate + all-trans-Octaprenyl diphosphate -> 2-Demethylmenaquinone 8 + CO2 + H+ + Diphosphate  (cytosol)
   Genes: 1169305.3.1922.peg or 1169305.3.2977.peg

13. S-adenosylmethione:2-demthylmenaquinone methyltransferase (menaquinone 8) (AMMQT8r)
   2-Demethylmenaquinone 8 + S-Adenosyl-L-methionine <-> S-Adenosyl-L-homocysteine + H+ + Menaquinone 8  (cytosol)
   MetaNetX MNXR68360

14. 1,4-dihydroxy-2-naphthoate octaprenyltransferase (DHNAOT4), EC 2.5.1.74
   1,4-Dihydroxy-2-naphthoate + H+ + all-trans-Octaprenyl diphosphate -> 2-Demethylmenaquinol 8 + CO2 + Diphosphate  (cytosol)
   MetaNetX MNXR55224

15. S-adenosylmethione:2-demthylmenaquinole methyltransferase (menaquinone 8) (AMMQLT8), EC 2.1.1.163
   2-Demethylmenaquinol 8 + S-Adenosyl-L-methionine -> S-Adenosyl-L-homocysteine + H+ + Menaquinol 8  (cytosol)
   MetaNetX MNXR710

16. 2 succinyl 6 hydroxy 2 4 cyclohexadiene 1 carboxylate synthase (2S6HCC), EC 4.2.99.20, 2.2.1.9
   2-Oxoglutarate + H+ + Isochorismate <-> 2-Succinyl-6-hydroxy-2,4-cyclohexadiene-1-carboxylate + CO2 + Pyruvate  (cytosol)
   MetaNetX MNXR27537

17. O-succinylbenzoate-CoA synthase (SUCBZS), EC 4.2.1.-
   2-Succinyl-6-hydroxy-2,4-cyclohexadiene-1-carboxylate -> H2O + o-Succinylbenzoate  (cytosol)
   Genes: 1169305.3.543.peg
   MetaNetX MNXR4945

18. o-succinylbenzoate-CoA ligase (SUCBZL), EC 6.2.1.26
   ATP + CoA + o-Succinylbenzoate -> AMP + Diphosphate + O-Succinylbenzoyl-CoA  (cytosol)
   Genes: 1169305.3.539.peg
   MetaNetX MNXR4944

19. 1,4-dihydroxy-2-naphthoyl-CoA synthase (DHNAS)
   H+ + O-Succinylbenzoyl-CoA -> 1,4-Dihydroxy-2-naphthoyl-CoA + H2O  (cytosol)
   Genes: WOG_RS06580

20. 1,4-dihydroxy-2-naphthoyl-CoA hydrolase (NCOAH)
   1,4-Dihydroxy-2-naphthoyl-CoA + H2O -> CoA + 1,4-Dihydroxy-2-naphthoate + H+  (cytosol)
   Genes: 1169305.3.537.peg

21. naphthoate synthase (NPHS), EC 4.1.3.36
   O-Succinylbenzoyl-CoA -> CoA + 1,4-Dihydroxy-2-naphthoate  (cytosol)
   Genes: 1169305.3.538.peg
   MetaNetX MNXR3857

22. isochorismate synthase (ICHORS), EC 5.4.99.6
   chorismate <-> Isochorismate  (cytosol)
   Genes: 1169305.3.540.peg
   MetaNetX MNXR3070

23. 2-succinyl-5-enolpyruvyl-6-hydroxy-3-cyclohexene-1-carboxylic-acid synthase (SEPHCHS), EC 2.2.1.9
   2-Oxoglutarate + H+ + Isochorismate -> 2-Succinyl-5-enolpyruvyl-6-hydroxy-3-cyclohexene-1-carboxylate + CO2  (cytosol)
   Genes: 1169305.3.541.peg
   MetaNetX MNXR57284

24. 2-succinyl-6-hydroxy-2,4-cyclohexadiene-1-carboxylate synthase (SHCHCS3), EC 4.2.99.20
   2-Succinyl-5-enolpyruvyl-6-hydroxy-3-cyclohexene-1-carboxylate -> 2-Succinyl-6-hydroxy-2,4-cyclohexadiene-1-carboxylate + Pyruvate  (cytosol)
   Genes: 1169305.3.542.peg
   MetaNetX MNXR57288

Genes: 1169305.3.1922.peg, 1169305.3.2977.peg, WOG_RS06580, 1169305.3.540.peg, 1169305.3.537.peg, 1169305.3.538.peg, 1169305.3.541.peg, 1169305.3.542.peg, 1169305.3.539.peg, 1169305.3.543.peg